rot-2'-enonate biosynthesis in an organism or community that the file does not name
Subsystem of metaCycRxns (SysBioChalmers/RAVEN), a genome-scale metabolic model of an organism or community that the file does not name. It holds 7 reactions.

reaction | equation | compartment | EC | gene rule | PMID
formononetin,NADPH:oxygen oxidoreductase (3'-hydroxylating) | Formononetin + O2 + Red-NADPH-Hemoprotein-Reductases => Calycosin + Flavin + H2O | several | 1.14.14.88 | - | -
RXN-9054 | Calycosin + S-Adenosyl-L-methionine => S-Adenosyl-homocysteine + 2',7-dihydroxy-4',5'-dimethoxyisoflavone | several | - | - | -
RXN-9056 | 2',7-dihydroxy-4',5'-dimethoxyisoflavone + S-Adenosyl-L-methionine => S-Adenosyl-homocysteine + 7-Hydroxy-2',4',5'-trimethoxyisoflavone + H+ | several | - | - | -
rxn07550 | 7-Hydroxy-2',4',5'-trimethoxyisoflavone => 9-Demethylmunduserone | several | - | - | -
RXN-9058 | 9-Demethylmunduserone => rot-2'-enonate | several | - | - | -
RXN-9052 | Calycosin + S-Adenosyl-L-methionine => S-Adenosyl-homocysteine + 7-hydroxy-4'5'-dimethoxyisoflavone + H+ | several | - | - | -
RXN-9053 | 7-hydroxy-4'5'-dimethoxyisoflavone => 2',7-dihydroxy-4',5'-dimethoxyisoflavone | several | - | - | -